One subsystem of AGORA 1.03 Staphylococcus cohnii hu-01, a genome-scale metabolic model of Staphylococcus cohnii hu-01: 32 reactions and 38 genes.

1. 2-Hydroxy-3-keto-5-methylthiopentenyl-1-phosphate isomerase
   2-Hydroxy-3-keto-5-methylthiopentenyl-1-phosphate => 2,3-diketo-5-methylthio-1-phosphopentane  (cytosol)
   Genes: g.213837.CDS.2591

2. Acireductone Synthase (Homo Sapiens)
   2,3-diketo-5-methylthio-1-phosphopentane + H2O => 1,2-Dihydroxy-5-(methylthio)pent-1-en-3-one + H+ + phosphate  (cytosol)
   Genes: g.213837.CDS.2723

3. Acireductone Dixoygenase 1 (Homo Sapiens)
   1,2-Dihydroxy-5-(methylthio)pent-1-en-3-one + O2 => 2-keto-4-methylthiobutyrate + Formate + H+  (cytosol)
   Genes: g.213837.CDS.2894

4. 2-keto-4-methylthiobutyrate transamination, EC 2.6.1.5, 2.6.1.57
   2-keto-4-methylthiobutyrate + L-glutamate(1-) => 2-Oxoglutarate + L-methionine  (cytosol)
   Genes: g.213837.CDS.2420

5. Methionine Adenosyltransferase, EC 2.5.1.6
   ATP + H2O + L-methionine => S-Adenosyl-L-methionine + phosphate + Diphosphate  (cytosol)
   Genes: g.213837.CDS.1243

6. Methyltransferase
   5 Methyltetrahydropteroyltri L glutamate + S-Adenosyl-L-homocysteine + H+ <=> S-Adenosyl-L-methionine + Tetrahydropteroyltri L glutamate  (cytosol)
   Genes: g.213837.CDS.3694

7. S-Adenosyl-L-methionine DNA cytosine-5--methyltransferase
   S-Adenosyl-L-methionine + DNA cytosine => S-Adenosyl-L-homocysteine + DNA 5-methylcytosine + H+  (cytosol)
   Genes: g.213837.CDS.503

8. Adenosylhomocysteinase
   S-Adenosyl-L-homocysteine + H2O <=> Adenosine + L-homocysteine  (cytosol)
   Genes: g.213837.CDS.1082 or g.213837.CDS.1501 or g.213837.CDS.768 or g.213837.CDS.2780 or g.213837.CDS.3260 or g.213837.CDS.4097 or g.213837.CDS.4896

9. O-Acetyl-L-homoserine acetate-lyase
   O-Acetyl-L-homoserine + Reduced thioredoxin + thiosulfate(2-) <=> acetate + H+ + L-homocysteine + Sulfite + Oxidized thioredoxin  (cytosol)
   Genes: g.213837.CDS.2631 or g.213837.CDS.1028

10. cysteine synthase (Thiosulfate)
   O-Acetyl-L-serine + Reduced thioredoxin + thiosulfate(2-) <=> acetate + L-cysteine + H+ + Sulfite + Oxidized thioredoxin  (cytosol)
   Genes: g.213837.CDS.4888 or g.213837.CDS.1900

11. Cysteine Desulfhydrase, EC 4.4.1.1, 4.4.1.28, 4.4.1.8
   L-cysteine + H2O => Hydrogen sulfide + Ammonium + pyruvate  (cytosol)
   Genes: g.213837.CDS.939 or g.213837.CDS.2972

12. O-acetylhomoserine (thiol)-lyase, EC 2.5.1.49
   O-Acetyl-L-homoserine + Hydrogen sulfide => acetate + H+ + L-homocysteine  (cytosol)
   Genes: g.213837.CDS.2631 or g.213837.CDS.1028

13. Cystathionine Beta-Synthase, EC 4.2.1.22
   L-homocysteine + L-serine => L-cystathionine + H2O  (cytosol)
   Genes: g.213837.CDS.376 or g.213837.CDS.376

14. Cystathionine G-Lyase, EC 4.4.1.1
   L-cystathionine + H2O => 2-Oxobutanoate + L-cysteine + Ammonium  (cytosol)
   Genes: g.213837.CDS.939

15. O-succinylhomoserine lyase (elimination), reversible, EC 2.5.1.48, 4.2.99.9, 4.3.1
   H2O + O-Succinyl-L-homoserine <=> 2-Oxobutanoate + H+ + Ammonium + Succinate  (cytosol)
   Genes: g.213837.CDS.2631

16. O-succinylhomoserine lyase reversible
   L-cysteine + O-Succinyl-L-homoserine <=> L-cystathionine + H+ + Succinate  (cytosol)
   Genes: g.213837.CDS.2631

17. cystathionine b-lyase, EC 4.4.1.8
   L-cystathionine + H2O => L-homocysteine + Ammonium + pyruvate  (cytosol)
   Genes: g.213837.CDS.2972

18. Methionine Synthase, EC 2.1.1.13
   5-Methyltetrahydrofolate + L-homocysteine => H+ + L-methionine + 5,6,7,8-Tetrahydrofolate  (cytosol)
   Genes: g.213837.CDS.2699

19. 5 methyltetrahydropteroyltriglutamate homocysteine S methyltransferase
   5 Methyltetrahydropteroyltri L glutamate + L-homocysteine => L-methionine + Tetrahydropteroyltri L glutamate  (cytosol)
   Genes: g.213837.CDS.3694

20. O-Acetyl-L-homoserine succinate-lyase (adding cysteine), EC 2.5.1.48
   O-Acetyl-L-homoserine + L-cysteine => acetate + L-cystathionine + H+  (cytosol)
   Genes: g.213837.CDS.2631

21. cysteine synthase, EC 2.5.1.47, 2.5.1.65
   O-Acetyl-L-serine + Hydrogen sulfide => acetate + L-cysteine + H+  (cytosol)
   Genes: g.213837.CDS.4888 or g.213837.CDS.1900

22. O-succinylhomoserine lyase (H2S), irreversible, EC 2.5.1.-, 2.5.1.48
   Hydrogen sulfide + O-Succinyl-L-homoserine => H+ + L-homocysteine + Succinate  (cytosol)
   Genes: g.213837.CDS.1028

23. sulfite reductase (NADPH2), EC 1.8.1.2
   3 H2O + Hydrogen sulfide + 3 NADP+ <=> 5 H+ + 3 NADPH + Sulfite  (cytosol)
   Genes: g.213837.CDS.1789 and unknown gene

24. S-adenosylhomocysteine nucleosidase reversible, EC 3.2.2.9
   S-Adenosyl-L-homocysteine + H2O <=> Adenine + S-Ribosyl-L-homocysteine  (cytosol)
   Genes: g.213837.CDS.15 and g.213837.CDS.15

25. S-ribosylhomocysteine cleavage enzyme, EC 4.4.1.21
   S-Ribosyl-L-homocysteine => 4,5-dihydroxy-2,3-pentanedione + L-homocysteine  (cytosol)
   Genes: g.213837.CDS.1095

26. homoserine O-trans-acetylase, EC 2.3.1.31
   Acetyl-CoA + L-homoserine <=> O-Acetyl-L-homoserine + CoA  (cytosol)
   Genes: g.213837.CDS.4346 or g.213837.CDS.2498

27. homoserine O-succinyltransferase, EC 2.3.1.46
   L-homoserine + Succinyl-CoA => CoA + O-Succinyl-L-homoserine  (cytosol)
   Genes: g.213837.CDS.1795

28. 3-Mercaptolactate:NAD+ Oxidoreductase
   3-Mercaptolactate + NAD+ <=> H+ + 3-mercaptopyruvate + NADH  (cytosol)
   Genes: g.213837.CDS.1395 or g.213837.CDS.926 or g.213837.CDS.3745

29. 3-Mercaptopyruvate Sulfurtransferase, EC 2.8.1.2
   hydrogen cyanide + 3-mercaptopyruvate => H+ + pyruvate + thiocyanate  (cytosol)
   Genes: g.213837.CDS.2827

30. RE3009C
   Phosphoadenosine phosphosulfate + Reduced thioredoxin => 2 H+ + adenosine 3,5-bismonophosphate(4-) + Sulfite + Oxidized thioredoxin  (cytosol)
   Genes: g.213837.CDS.4438 and g.213837.CDS.4438

31. Serine acetyltransferase (EC 2.3.1.30)
   Acetyl-CoA + L-serine => O-Acetyl-L-serine + CoA  (cytosol)
   Genes: g.213837.CDS.1508

32. L-Serine Ammonia-Lyase Ec:4.3.1.17
   L-serine => Ammonium + pyruvate  (cytosol)
   Genes: (g.213837.CDS.202 or g.213837.CDS.5386) and (g.213837.CDS.5017 or g.213837.CDS.76)

Genes: g.213837.CDS.3694, g.213837.CDS.1082, g.213837.CDS.1501, g.213837.CDS.768, g.213837.CDS.2780, g.213837.CDS.3260, g.213837.CDS.4097, g.213837.CDS.4896, g.213837.CDS.15, g.213837.CDS.2631, g.213837.CDS.1028, g.213837.CDS.503, g.213837.CDS.939, g.213837.CDS.2972, g.213837.CDS.4888, g.213837.CDS.1900, g.213837.CDS.376, g.213837.CDS.2894, g.213837.CDS.2723, g.213837.CDS.2591, g.213837.CDS.4346, g.213837.CDS.2498, g.213837.CDS.1795, g.213837.CDS.1395, g.213837.CDS.926, g.213837.CDS.3745, g.213837.CDS.2827, g.213837.CDS.1243, g.213837.CDS.2699, g.213837.CDS.4438, g.213837.CDS.1095, g.213837.CDS.1508, g.213837.CDS.1789, g.213837.CDS.2420, g.213837.CDS.202, g.213837.CDS.5386, g.213837.CDS.5017, g.213837.CDS.76

Subsystem: Methionine and cysteine metabolism